One subsystem of BO (cumbof/muODE), a genome-scale metabolic model of an organism or community that the file does not name: 8 reactions and 11 genes.

1. chitobiose N-acetylglucosaminohydrolase, EC 3.2.1.52
   H2O + Chitobiose -> 2 N-Acetyl-D-glucosamine  (cytosol)
   Genes: CP012938_1_1224 or CP012938_1_1670 or CP012938_1_1975 or CP012938_1_2253 or CP012938_1_2395 or CP012938_1_311 or CP012938_1_312 or CP012938_1_3357 or CP012938_1_3729 or CP012938_1_3910 or CP012938_1_4493
   KEGG R00022, R06141; MetaNetX MNXR95628

2. beta-D-Galactosyl-1,4-beta-D-glucosylceramide N-acetylhexosaminohydrolase, EC 3.2.1.52
   H2O + GA2 -> LacCer + N-Acetyl-D-chondrosamine  (cytosol)
   Genes: CP012938_1_1224 or CP012938_1_1670 or CP012938_1_1975 or CP012938_1_2253 or CP012938_1_2395 or CP012938_1_311 or CP012938_1_312 or CP012938_1_3357 or CP012938_1_3729 or CP012938_1_3910 or CP012938_1_4493
   KEGG R03492, R06001; MetaNetX MNXR108207

3. Trihexosylceramide N-acetylhexosaminohydrolase, EC 3.2.1.52
   H2O + Globoside -> N-Acetyl-D-chondrosamine + Trihexosylceramide  (cytosol)
   Genes: CP012938_1_1224 or CP012938_1_1670 or CP012938_1_1975 or CP012938_1_2253 or CP012938_1_2395 or CP012938_1_311 or CP012938_1_312 or CP012938_1_3357 or CP012938_1_3729 or CP012938_1_3910 or CP012938_1_4493
   KEGG R04184, R05963; MetaNetX MNXR108717

4. N-Acetyl-D-galactosaminyl-(N-acetylneuraminyl)-D-galactosyl-D- glucosylceramide N-acetylhexosaminohydrolase, EC 3.2.1.52
   H2O + GM2 -> N-Acetyl-D-chondrosamine + GM3  (cytosol)
   Genes: CP012938_1_1224 or CP012938_1_1670 or CP012938_1_1975 or CP012938_1_2253 or CP012938_1_2395 or CP012938_1_311 or CP012938_1_312 or CP012938_1_3357 or CP012938_1_3729 or CP012938_1_3910 or CP012938_1_4493
   KEGG R04586, R06004; MetaNetX MNXR108983

5. chitobiose N-acetylglucosaminohydrolase, EC 3.2.1.52
   H2O + Chitobiose -> 2 N-Acetyl-beta-D-glucosamine  (cytosol)
   Genes: CP012938_1_1224 or CP012938_1_1670 or CP012938_1_1975 or CP012938_1_2253 or CP012938_1_2395 or CP012938_1_311 or CP012938_1_312 or CP012938_1_3357 or CP012938_1_3729 or CP012938_1_3910 or CP012938_1_4493

6. beta-D-Galactosyl-1,4-beta-D-glucosylceramide N-acetylhexosaminohydrolase, EC 3.2.1.52
   H2O + GA2 -> LacCer + N-Acetyl-beta-D-galactosamine  (cytosol)
   Genes: CP012938_1_1224 or CP012938_1_1670 or CP012938_1_1975 or CP012938_1_2253 or CP012938_1_2395 or CP012938_1_311 or CP012938_1_312 or CP012938_1_3357 or CP012938_1_3729 or CP012938_1_3910 or CP012938_1_4493

7. Trihexosylceramide N-acetylhexosaminohydrolase, EC 3.2.1.52
   H2O + Globoside -> Trihexosylceramide + N-Acetyl-beta-D-galactosamine  (cytosol)
   Genes: CP012938_1_1224 or CP012938_1_1670 or CP012938_1_1975 or CP012938_1_2253 or CP012938_1_2395 or CP012938_1_311 or CP012938_1_312 or CP012938_1_3357 or CP012938_1_3729 or CP012938_1_3910 or CP012938_1_4493

8. N-Acetyl-D-galactosaminyl-(N-acetylneuraminyl)-D-galactosyl-D- glucosylceramide N-acetylhexosaminohydrolase, EC 3.2.1.52
   H2O + GM2 -> GM3 + N-Acetyl-beta-D-galactosamine  (cytosol)
   Genes: CP012938_1_1224 or CP012938_1_1670 or CP012938_1_1975 or CP012938_1_2253 or CP012938_1_2395 or CP012938_1_311 or CP012938_1_312 or CP012938_1_3357 or CP012938_1_3729 or CP012938_1_3910 or CP012938_1_4493

Genes: CP012938_1_1224, CP012938_1_1670, CP012938_1_1975, CP012938_1_2253, CP012938_1_2395, CP012938_1_311, CP012938_1_312, CP012938_1_3357, CP012938_1_3729, CP012938_1_3910, CP012938_1_4493

Subsystem: chitin degradation II (Vibrio)